One subsystem of AGORA2 Staphylococcus epidermidis NIH05005, a genome-scale metabolic model of Staphylococcus epidermidis NIH05005, version 2.01: 12 reactions and 13 genes.

1. acyl-carrier protein synthase, EC 2.7.8.7
   apoprotein + Coenzyme A -> acyl carrier protein + proton + adenosine 3,5-bismonophosphate(4-)  (cytosol)
   Genes: HMPREF9974_RS03060 or (HMPREF9974_RS06585 or ppdK [WP_001830624.1])

2. ATP:Pantothenate 4-Phosphotransferase, EC 2.7.1.33
   ATP + pantetheine <-> ADP + proton + Pantetheine 4-phosphate  (cytosol)
   Genes: 979220.3.1817_8.peg

3. Phosphopantetheine Adenylyltransferase (Ec 2.7.7.3)
   ATP + proton + Pantetheine 4-phosphate -> Dephospho-CoA + Diphosphate  (cytosol)
   Genes: 979220.3.956_15.peg

4. Dephospho Coenzyme A Kinase, EC 2.7.1.24
   ATP + Dephospho-CoA -> ADP + Coenzyme A + proton  (cytosol)
   Genes: 979220.3.718_12.peg

5. 2 dehydropantoate formaldehyde lyase 3 methyl 2 oxobutanoate forming
   2-Dehydropantoate <-> 3-methyl-2-oxobutanoate + formaldehyde  (cytosol)
   Genes: HMPREF9974_RS10130

6. 3-methyl-2-oxobutanoate hydroxymethyltransferase, EC 2.1.2.11
   3-methyl-2-oxobutanoate + Water + 5,10-Methylenetetrahydrofolate -> 2-Dehydropantoate + 5,6,7,8-Tetrahydrofolate  (cytosol)
   Genes: 979220.3.1027.peg

7. 2-dehydropantoate 2-reductase, EC 1.1.1.169
   2-Dehydropantoate + proton + Nicotinamide adenine dinucleotide phosphate - reduced -> Nicotinamide adenine dinucleotide phosphate + (R)-Pantoate  (cytosol)
   Genes: 979220.3.1028.peg or 979220.3.1518.peg

8. pantothenate synthase, EC 6.3.2.1
   beta-alanine + ATP + (R)-Pantoate -> AMP + proton + (R)-Pantothenate + Diphosphate  (cytosol)
   Genes: 979220.3.1026.peg

9. Pantothenate Kinase, EC 2.7.1.33
   ATP + (R)-Pantothenate -> D-4-Phosphopantothenate + ADP + proton  (cytosol)
   Genes: 979220.3.1817_8.peg

10. Phosphopantothenate-Cysteine Ligase, EC 6.3.2.-, 6.3.2.5
   D-4-Phosphopantothenate + ATP + L-cysteine -> N-((R)-4-Phosphopantothenoyl)-L-cysteine + AMP + proton + Diphosphate  (cytosol)
   Genes: HMPREF9974_RS07325

11. Phosphopantothenoylcysteine Decarboxylase, EC 4.1.1.36
   N-((R)-4-Phosphopantothenoyl)-L-cysteine + proton -> Carbon dioxide + Pantetheine 4-phosphate  (cytosol)
   Genes: 979220.3.893.peg

12. (R)-4-Phosphopantothenate:L-Cysteine Ligase Ec:6.3.2.5
   D-4-Phosphopantothenate + CTP + L-cysteine -> N-((R)-4-Phosphopantothenoyl)-L-cysteine + CMP + proton + Diphosphate  (cytosol)
   Genes: 979220.3.893.peg

Genes: HMPREF9974_RS10130, HMPREF9974_RS03060, HMPREF9974_RS06585, ppdK, 979220.3.718_12.peg, 979220.3.1028.peg, 979220.3.1518.peg, 979220.3.1027.peg, 979220.3.1026.peg, 979220.3.1817_8.peg, 979220.3.893.peg, HMPREF9974_RS07325, 979220.3.956_15.peg

Subsystem: CoA synthesis